Phosphatidylethanolamine Biosynthesis PE(22:6(4Z,7Z,10Z,13Z,16Z,19Z)/22:4(7Z,10Z,13Z,16Z)) (SMP0015832, PW016704)

Organism: Homo sapiens
Category: Metabolite Pathway / Metabolic

Reactions:
1. Ethanolamine + Adenosine triphosphate => Adenosine diphosphate + Hydrogen Ion + O-Phosphoethanolamine; catalyst: Choline kinase alpha (CHKA); EC 2.7.1.82
2. Cytidine triphosphate + O-Phosphoethanolamine => CDP-Ethanolamine + Pyrophosphate; catalyst: Ethanolamine-phosphate cytidylyltransferase (PCYT2); EC 2.7.7.14
3. CDP-Ethanolamine + DG(22:6(4Z,7Z,10Z,13Z,16Z,19Z)/22:4(7Z,10Z,13Z,16Z)/0:0) => Cytidine monophosphate + PE(22:6(4Z,7Z,10Z,13Z,16Z,19Z)/22:4(7Z,10Z,13Z,16Z)); catalyst: Choline/ethanolaminephosphotransferase 1 (CEPT1)
4. PC(22:6(4Z,7Z,10Z,13Z,16Z,19Z)/22:4(7Z,10Z,13Z,16Z)) + L-Serine => Choline + PS(22:6(4Z,7Z,10Z,13Z,16Z,19Z)/22:4(7Z,10Z,13Z,16Z)); catalyst: Phosphatidylserine synthase 1 (PTDSS1); EC 2.7.8.-
5. PS(22:6(4Z,7Z,10Z,13Z,16Z,19Z)/22:4(7Z,10Z,13Z,16Z)) => PE(22:6(4Z,7Z,10Z,13Z,16Z,19Z)/22:4(7Z,10Z,13Z,16Z)) + Carbon dioxide; catalyst: Phosphatidylserine decarboxylase proenzyme (PISD)

Linked pathways:
Phosphatidylcholine Biosynthesis via PC(22:6(4Z,7Z,10Z,13Z,16Z,19Z)/22:4(7Z,10Z,13Z,16Z))

Proteins:
Phosphatidylserine synthase 1 (PTDSS1, P48651); Phosphatidylserine decarboxylase proenzyme (PISD, Q9UG56); Ethanolamine-phosphate cytidylyltransferase (PCYT2, Q99447); Choline/ethanolaminephosphotransferase 1 (CEPT1, Q9Y6K0); Choline kinase alpha (CHKA, P35790)

Metabolites:
Adenosine diphosphate; Adenosine triphosphate; CDP-Ethanolamine; Carbon dioxide; Choline; Cytidine monophosphate; Cytidine triphosphate; DG(22:6(4Z,7Z,10Z,13Z,16Z,19Z)/22:4(7Z,10Z,13Z,16Z)/0:0); Ethanolamine; Hydrogen Ion; L-Serine; O-Phosphoethanolamine; PC(22:6(4Z,7Z,10Z,13Z,16Z,19Z)/22:4(7Z,10Z,13Z,16Z)); PE(22:6(4Z,7Z,10Z,13Z,16Z,19Z)/22:4(7Z,10Z,13Z,16Z)); PS(22:6(4Z,7Z,10Z,13Z,16Z,19Z)/22:4(7Z,10Z,13Z,16Z)); Pyrophosphate

Description:
Phosphatidylethanolamines (PE) are a class of phospholipids that incorporate a phosphoric acid headgroup into a diacylglycerol backbone. They are the second most abundant phospholipid in eukaryotic cell membranes, and contrary to phosphatidylcholine, it is concentrated with phosphatidylserine in the cell membrane's inner leaflet. In Homo sapiens, there exist two phosphatidylethanolamine biosynthesis pathways. In the visualization, all enzymes that are dark green in colour are membrane-localized. The first pathway synthesizes phosphatidylethanolamine from ethanolamine via the Kennedy pathway. First, the cytosol-localized enzyme choline/ethanolamine kinase catalyzes the conversion of choline into phosphocholine. Second, choline-phosphate cytidylyltransferase, localized to the endoplasmic reticulum membrane, catalyzes the conversion of phosphocholine to CDP-choline. Last, choline/ethanolaminephosphotransferase catalyzes phosphatidylcholine biosynthesis from CDP-choline. It requires either magnesium or manganese ions as cofactors. Phosphatidylethanolamine is also synthesized from phosphatidylserine at the mitochondrial inner membrane by phosphatidylserine decarboxylase. Phosphatidylserine, itself, is synthesized using a base-exchange reaction with phosphatidylcholine. This reaction is catalyzed by phosphatidylserine synthase which is located in the endoplasmic reticulum membrane.

References:
PMID 22791820, PMID 10893425, PMID 19915674, PMID 1618328, PMID 16554811, PMID 15489334, PMID 9083101, PMID 14702039